# Fatty acid metabolism - Planococcus liqunii
KEGG pathway pliq01212
Organism: Planococcus liqunii (Prokaryotes > Bacteria > Bacilli > Planococcus)
The steps and any description are KEGG's general ones. This genome's genes are matched to them by orthology.
Only part of this genome's gene assignments is listed here.
Class: Pathway map

## Fatty acid biosynthesis, elongation (module M00083, complete in this genome)
Step 1: Acetyl-[acyl-carrier protein] + Malonyl-[acyl-carrier protein] => Acetoacetyl-[acp]. Acetyl-[acyl-carrier protein] + Malonyl-[acyl-carrier protein] <=> Acetoacetyl-[acp] + CO2 + Acyl-carrier protein (R04355, EC 2.3.1.179). Catalysed by 3-oxoacyl-[acyl-carrier-protein] synthase II: fabF (QWY22_13780).
Step 2: Acetoacetyl-[acp] => (3R)-3-Hydroxybutanoyl-[acyl-carrier protein]. (3R)-3-Hydroxybutanoyl-[acyl-carrier protein] + NADP+ <=> Acetoacetyl-[acp] + NADPH + H+ (R04533, EC 1.1.1.100). Catalysed by 3-oxoacyl-[acyl-carrier protein] reductase: fabG (QWY22_01490), QWY22_02045, QWY22_03885, QWY22_04565, QWY22_12480, fabG (QWY22_12760), QWY22_18515.
Step 3: (3R)-3-Hydroxybutanoyl-[acyl-carrier protein] => But-2-enoyl-[acyl-carrier protein]. (3R)-3-Hydroxybutanoyl-[acyl-carrier protein] <=> But-2-enoyl-[acyl-carrier protein] + H2O (R04428, EC 4.2.1.59). Catalysed by 3-hydroxyacyl-[acyl-carrier-protein] dehydratase: fabZ (QWY22_15465).
Step 4: But-2-enoyl-[acyl-carrier protein] => Butyryl-[acp]. Butyryl-[acp] + NAD+ <=> But-2-enoyl-[acyl-carrier protein] + NADH + H+ (R04429, EC 1.3.1.9). Catalysed by enoyl-[acyl-carrier protein] reductase I: fabI (QWY22_13640). Alternatively: Butyryl-[acp] + NADP+ <=> But-2-enoyl-[acyl-carrier protein] + NADPH + H+ (R04430, EC 1.3.1.10, 1.3.1.104). Catalysed by enoyl-[acyl-carrier protein] reductase I: fabI; enoyl-[acyl-carrier protein] reductase III: fabL (QWY22_05360).
Step 5: Butyryl-[acp] + Malonyl-[acyl-carrier protein] => 3-Oxohexanoyl-[acp]. Butyryl-[acp] + Malonyl-[acyl-carrier protein] <=> 3-Oxohexanoyl-[acp] + CO2 + Acyl-carrier protein (R04952, EC 2.3.1.179). Catalysed by 3-oxoacyl-[acyl-carrier-protein] synthase II: fabF.
Step 6: 3-Oxohexanoyl-[acp] => (3R)-3-Hydroxyhexanoyl-[acyl-carrier protein]. (3R)-3-Hydroxyhexanoyl-[acyl-carrier protein] + NADP+ <=> 3-Oxohexanoyl-[acp] + NADPH + H+ (R04953, EC 1.1.1.100). Catalysed by 3-oxoacyl-[acyl-carrier protein] reductase: fabG, QWY22_02045, QWY22_03885, QWY22_04565, QWY22_12480, QWY22_18515.
Step 7: (3R)-3-Hydroxyhexanoyl-[acyl-carrier protein] => trans-Hex-2-enoyl-[acp]. (3R)-3-Hydroxyhexanoyl-[acyl-carrier protein] <=> trans-Hex-2-enoyl-[acp] + H2O (R04954, EC 4.2.1.59). Catalysed by 3-hydroxyacyl-[acyl-carrier-protein] dehydratase: fabZ.
Step 8: trans-Hex-2-enoyl-[acp] => Hexanoyl-[acp]. Hexanoyl-[acp] + NAD+ <=> trans-Hex-2-enoyl-[acp] + NADH + H+ (R04955, EC 1.3.1.9). Catalysed by enoyl-[acyl-carrier protein] reductase I: fabI. Alternatively: Hexanoyl-[acp] + NADP+ <=> trans-Hex-2-enoyl-[acp] + NADPH + H+ (R04956, EC 1.3.1.10, 1.3.1.104). Catalysed by enoyl-[acyl-carrier protein] reductase I: fabI; enoyl-[acyl-carrier protein] reductase III: fabL.
Step 9: Hexanoyl-[acp] + Malonyl-[acyl-carrier protein] => 3-Oxooctanoyl-[acp]. Hexanoyl-[acp] + Malonyl-[acyl-carrier protein] <=> 3-Oxooctanoyl-[acp] + CO2 + Acyl-carrier protein (R04957, EC 2.3.1.179). Catalysed by 3-oxoacyl-[acyl-carrier-protein] synthase II: fabF.
Step 10: 3-Oxooctanoyl-[acp] => (3R)-3-Hydroxyoctanoyl-[acyl-carrier protein]. (3R)-3-Hydroxyoctanoyl-[acyl-carrier protein] + NADP+ <=> 3-Oxooctanoyl-[acp] + NADPH + H+ (R04536, EC 1.1.1.100). Catalysed by 3-oxoacyl-[acyl-carrier protein] reductase: fabG, QWY22_02045, QWY22_03885, QWY22_04565, QWY22_12480, QWY22_18515.
Step 11: (3R)-3-Hydroxyoctanoyl-[acyl-carrier protein] => trans-Oct-2-enoyl-[acp]. (3R)-3-Hydroxyoctanoyl-[acyl-carrier protein] <=> trans-Oct-2-enoyl-[acp] + H2O (R04537, EC 4.2.1.59). Catalysed by 3-hydroxyacyl-[acyl-carrier-protein] dehydratase: fabZ.
Step 12: trans-Oct-2-enoyl-[acp] => Octanoyl-[acp]. Octanoyl-[acp] + NAD+ <=> trans-Oct-2-enoyl-[acp] + NADH + H+ (R04958, EC 1.3.1.9). Catalysed by enoyl-[acyl-carrier protein] reductase I: fabI. Alternatively: Octanoyl-[acp] + NADP+ <=> trans-Oct-2-enoyl-[acp] + NADPH + H+ (R04959, EC 1.3.1.10, 1.3.1.104). Catalysed by enoyl-[acyl-carrier protein] reductase I: fabI; enoyl-[acyl-carrier protein] reductase III: fabL.
Step 13: Octanoyl-[acp] + Malonyl-[acyl-carrier protein] => 3-Oxodecanoyl-[acp]. Octanoyl-[acp] + Malonyl-[acyl-carrier protein] <=> 3-Oxodecanoyl-[acp] + CO2 + Acyl-carrier protein (R04960, EC 2.3.1.179). Catalysed by 3-oxoacyl-[acyl-carrier-protein] synthase II: fabF.
Step 14: 3-Oxodecanoyl-[acp] => (3R)-3-Hydroxydecanoyl-[acyl-carrier protein]. (3R)-3-Hydroxydecanoyl-[acyl-carrier protein] + NADP+ <=> 3-Oxodecanoyl-[acp] + NADPH (R04534, EC 1.1.1.100). Catalysed by 3-oxoacyl-[acyl-carrier protein] reductase: fabG, QWY22_02045, QWY22_03885, QWY22_04565, QWY22_12480, QWY22_18515.
Step 15: (3R)-3-Hydroxydecanoyl-[acyl-carrier protein] => trans-Dec-2-enoyl-[acp]. (3R)-3-Hydroxydecanoyl-[acyl-carrier protein] <=> trans-Dec-2-enoyl-[acp] + H2O (R04535, EC 4.2.1.59). Catalysed by 3-hydroxyacyl-[acyl-carrier-protein] dehydratase: fabZ.
Step 16: trans-Dec-2-enoyl-[acp] => Decanoyl-[acp]. Decanoyl-[acp] + NAD+ <=> trans-Dec-2-enoyl-[acp] + NADH + H+ (R04961, EC 1.3.1.9). Catalysed by enoyl-[acyl-carrier protein] reductase I: fabI. Alternatively: Decanoyl-[acp] + NADP+ <=> trans-Dec-2-enoyl-[acp] + NADPH + H+ (R04962, EC 1.3.1.10, 1.3.1.104). Catalysed by enoyl-[acyl-carrier protein] reductase I: fabI; enoyl-[acyl-carrier protein] reductase III: fabL.
Step 17: Decanoyl-[acp] + Malonyl-[acyl-carrier protein] => 3-Oxododecanoyl-[acp]. Decanoyl-[acp] + Malonyl-[acyl-carrier protein] <=> 3-Oxododecanoyl-[acp] + CO2 + Acyl-carrier protein (R04963, EC 2.3.1.179). Catalysed by 3-oxoacyl-[acyl-carrier-protein] synthase II: fabF.
Step 18: 3-Oxododecanoyl-[acp] => (3R)-3-Hydroxydodecanoyl-[acyl-carrier protein]. (3R)-3-Hydroxydodecanoyl-[acyl-carrier protein] + NADP+ <=> 3-Oxododecanoyl-[acp] + NADPH + H+ (R04964, EC 1.1.1.100). Catalysed by 3-oxoacyl-[acyl-carrier protein] reductase: fabG, QWY22_02045, QWY22_03885, QWY22_04565, QWY22_12480, QWY22_18515.
Step 19: (3R)-3-Hydroxydodecanoyl-[acyl-carrier protein] => trans-Dodec-2-enoyl-[acp]. (3R)-3-Hydroxydodecanoyl-[acyl-carrier protein] <=> trans-Dodec-2-enoyl-[acp] + H2O (R04965, EC 4.2.1.59). Catalysed by 3-hydroxyacyl-[acyl-carrier-protein] dehydratase: fabZ.
Step 20: trans-Dodec-2-enoyl-[acp] => Dodecanoyl-[acyl-carrier protein]. Dodecanoyl-[acyl-carrier protein] + NAD+ <=> trans-Dodec-2-enoyl-[acp] + NADH + H+ (R04724, EC 1.3.1.9). Catalysed by enoyl-[acyl-carrier protein] reductase I: fabI. Alternatively: Dodecanoyl-[acyl-carrier protein] + NADP+ <=> trans-Dodec-2-enoyl-[acp] + NADPH + H+ (R04725, EC 1.3.1.10, 1.3.1.104). Catalysed by enoyl-[acyl-carrier protein] reductase I: fabI; enoyl-[acyl-carrier protein] reductase III: fabL.
Step 21: Dodecanoyl-[acyl-carrier protein] + Malonyl-[acyl-carrier protein] => 3-Oxotetradecanoyl-[acp]. Dodecanoyl-[acyl-carrier protein] + Malonyl-[acyl-carrier protein] <=> 3-Oxotetradecanoyl-[acp] + CO2 + Acyl-carrier protein (R04726, EC 2.3.1.179). Catalysed by 3-oxoacyl-[acyl-carrier-protein] synthase II: fabF.
Step 22: 3-Oxotetradecanoyl-[acp] => (3R)-3-Hydroxytetradecanoyl-[acyl-carrier protein]. (3R)-3-Hydroxytetradecanoyl-[acyl-carrier protein] + NADP+ <=> 3-Oxotetradecanoyl-[acp] + NADPH + H+ (R04566, EC 1.1.1.100). Catalysed by 3-oxoacyl-[acyl-carrier protein] reductase: fabG, QWY22_02045, QWY22_03885, QWY22_04565, QWY22_12480, QWY22_18515.
Step 23: (3R)-3-Hydroxytetradecanoyl-[acyl-carrier protein] => trans-Tetradec-2-enoyl-[acp]. (3R)-3-Hydroxytetradecanoyl-[acyl-carrier protein] <=> trans-Tetradec-2-enoyl-[acp] + H2O (R04568, EC 4.2.1.59). Catalysed by 3-hydroxyacyl-[acyl-carrier-protein] dehydratase: fabZ.
Step 24: trans-Tetradec-2-enoyl-[acp] => Tetradecanoyl-[acp]. Tetradecanoyl-[acp] + NAD+ <=> trans-Tetradec-2-enoyl-[acp] + NADH + H+ (R04966, EC 1.3.1.9). Catalysed by enoyl-[acyl-carrier protein] reductase I: fabI. Alternatively: Tetradecanoyl-[acp] + NADP+ <=> trans-Tetradec-2-enoyl-[acp] + NADPH + H+ (R04967, EC 1.3.1.10, 1.3.1.104). Catalysed by enoyl-[acyl-carrier protein] reductase I: fabI; enoyl-[acyl-carrier protein] reductase III: fabL.
Step 25: Tetradecanoyl-[acp] + Malonyl-[acyl-carrier protein] => 3-Oxohexadecanoyl-[acp]. Tetradecanoyl-[acp] + Malonyl-[acyl-carrier protein] <=> 3-Oxohexadecanoyl-[acp] + CO2 + Acyl-carrier protein (R04968, EC 2.3.1.179). Catalysed by 3-oxoacyl-[acyl-carrier-protein] synthase II: fabF.
Step 26: 3-Oxohexadecanoyl-[acp] => (3R)-3-Hydroxypalmitoyl-[acyl-carrier protein]. (3R)-3-Hydroxypalmitoyl-[acyl-carrier protein] + NADP+ <=> 3-Oxohexadecanoyl-[acp] + NADPH + H+ (R04543, EC 1.1.1.100). Catalysed by 3-oxoacyl-[acyl-carrier protein] reductase: fabG, QWY22_02045, QWY22_03885, QWY22_04565, QWY22_12480, QWY22_18515.
Step 27: (3R)-3-Hydroxypalmitoyl-[acyl-carrier protein] => trans-Hexadec-2-enoyl-[acp]. (3R)-3-Hydroxypalmitoyl-[acyl-carrier protein] <=> trans-Hexadec-2-enoyl-[acp] + H2O (R04544, EC 4.2.1.59). Catalysed by 3-hydroxyacyl-[acyl-carrier-protein] dehydratase: fabZ.
Step 28: trans-Hexadec-2-enoyl-[acp] => Hexadecanoyl-[acp]. Hexadecanoyl-[acp] + NAD+ <=> trans-Hexadec-2-enoyl-[acp] + NADH + H+ (R04969, EC 1.3.1.9). Catalysed by enoyl-[acyl-carrier protein] reductase I: fabI. Alternatively: Hexadecanoyl-[acp] + NADP+ <=> trans-Hexadec-2-enoyl-[acp] + NADPH + H+ (R04970, EC 1.3.1.10, 1.3.1.104). Catalysed by enoyl-[acyl-carrier protein] reductase I: fabI; enoyl-[acyl-carrier protein] reductase III: fabL.

## beta-Oxidation (module M00087, complete in this genome)
Step 1: Palmitoyl-CoA => trans-Hexadec-2-enoyl-CoA. Palmitoyl-CoA + FAD <=> trans-Hexadec-2-enoyl-CoA + FADH2 (R01279, EC 1.3.8.7). Catalysed by acyl-CoA dehydrogenase: QWY22_01485, QWY22_02485, QWY22_05670, QWY22_16625.
Step 2: trans-Hexadec-2-enoyl-CoA <=> (S)-3-Hydroxyhexadecanoyl-CoA. (S)-3-Hydroxyhexadecanoyl-CoA <=> trans-Hexadec-2-enoyl-CoA + H2O (R04738, EC 4.2.1.17). Catalysed by enoyl-CoA hydratase: QWY22_07550.
Step 3: (S)-3-Hydroxyhexadecanoyl-CoA <=> 3-Oxopalmitoyl-CoA. (S)-3-Hydroxyhexadecanoyl-CoA + NAD+ <=> 3-Oxopalmitoyl-CoA + NADH + H+ (R04737, EC 1.1.1.35). Catalysed by 3-hydroxyacyl-CoA dehydrogenase: QWY22_06215.
Step 4: 3-Oxopalmitoyl-CoA <=> Tetradecanoyl-CoA + Acetyl-CoA. Tetradecanoyl-CoA + Acetyl-CoA <=> CoA + 3-Oxopalmitoyl-CoA (R03991, EC 2.3.1.16). Catalysed by acetyl-CoA acyltransferase: QWY22_02475, QWY22_06220.
Step 5: Tetradecanoyl-CoA => trans-Tetradec-2-enoyl-CoA. Tetradecanoyl-CoA + FAD <=> trans-Tetradec-2-enoyl-CoA + FADH2 (R03990, EC 1.3.8.7). Catalysed by acyl-CoA dehydrogenase: QWY22_01485, QWY22_02485, QWY22_05670, QWY22_16625.
Step 6: trans-Tetradec-2-enoyl-CoA <=> (S)-3-Hydroxytetradecanoyl-CoA. (S)-3-Hydroxytetradecanoyl-CoA <=> trans-Tetradec-2-enoyl-CoA + H2O (R04740, EC 4.2.1.17). Catalysed by enoyl-CoA hydratase: QWY22_07550.
Step 7: (S)-3-Hydroxytetradecanoyl-CoA <=> 3-Oxotetradecanoyl-CoA. (S)-3-Hydroxytetradecanoyl-CoA + NAD+ <=> 3-Oxotetradecanoyl-CoA + NADH (R04739, EC 1.1.1.35). Catalysed by 3-hydroxyacyl-CoA dehydrogenase: QWY22_06215.
Step 8: 3-Oxotetradecanoyl-CoA <=> Lauroyl-CoA + Acetyl-CoA. Lauroyl-CoA + Acetyl-CoA <=> CoA + 3-Oxotetradecanoyl-CoA (R03858, EC 2.3.1.16). Catalysed by acetyl-CoA acyltransferase: QWY22_02475, QWY22_06220.
Step 9: Lauroyl-CoA => 2-trans-Dodecenoyl-CoA. Lauroyl-CoA + FAD <=> 2-trans-Dodecenoyl-CoA + FADH2 (R03857, EC 1.3.8.7). Catalysed by acyl-CoA dehydrogenase: QWY22_01485, QWY22_02485, QWY22_05670, QWY22_16625.
Step 10: 2-trans-Dodecenoyl-CoA <=> (S)-3-Hydroxydodecanoyl-CoA. (S)-3-Hydroxydodecanoyl-CoA <=> 2-trans-Dodecenoyl-CoA + H2O (R04170, EC 4.2.1.17). Catalysed by enoyl-CoA hydratase: QWY22_07550.
Step 11: (S)-3-Hydroxydodecanoyl-CoA <=> 3-Oxododecanoyl-CoA. (S)-3-Hydroxydodecanoyl-CoA + NAD+ <=> 3-Oxododecanoyl-CoA + NADH + H+ (R04741, EC 1.1.1.35). Catalysed by 3-hydroxyacyl-CoA dehydrogenase: QWY22_06215.
Step 12: 3-Oxododecanoyl-CoA <=> Decanoyl-CoA + Acetyl-CoA. Decanoyl-CoA + Acetyl-CoA <=> CoA + 3-Oxododecanoyl-CoA (R04742, EC 2.3.1.16). Catalysed by acetyl-CoA acyltransferase: QWY22_02475, QWY22_06220.
Step 13: Decanoyl-CoA => trans-Dec-2-enoyl-CoA. Decanoyl-CoA + FAD <=> trans-Dec-2-enoyl-CoA + FADH2 (R04754, EC 1.3.8.7). Catalysed by acyl-CoA dehydrogenase: QWY22_01485, QWY22_02485, QWY22_05670, QWY22_16625.
Step 14: trans-Dec-2-enoyl-CoA <=> (S)-Hydroxydecanoyl-CoA. (S)-Hydroxydecanoyl-CoA <=> trans-Dec-2-enoyl-CoA + H2O (R04744, EC 4.2.1.17). Catalysed by enoyl-CoA hydratase: QWY22_07550.
Step 15: (S)-Hydroxydecanoyl-CoA <=> 3-Oxodecanoyl-CoA. (S)-Hydroxydecanoyl-CoA + NAD+ <=> 3-Oxodecanoyl-CoA + NADH + H+ (R04743, EC 1.1.1.35). Catalysed by 3-hydroxyacyl-CoA dehydrogenase: QWY22_06215.
Step 16: 3-Oxodecanoyl-CoA <=> Octanoyl-CoA + Acetyl-CoA. Octanoyl-CoA + Acetyl-CoA <=> CoA + 3-Oxodecanoyl-CoA (R03778, EC 2.3.1.16). Catalysed by acetyl-CoA acyltransferase: QWY22_02475, QWY22_06220.
Step 17: Octanoyl-CoA => trans-Oct-2-enoyl-CoA. Octanoyl-CoA + FAD <=> trans-Oct-2-enoyl-CoA + FADH2 (R03777, EC 1.3.8.7). Catalysed by acyl-CoA dehydrogenase: QWY22_01485, QWY22_02485, QWY22_05670, QWY22_16625.
Step 18: trans-Oct-2-enoyl-CoA <=> (S)-3-Hydroxyoctanoyl-CoA. (S)-3-Hydroxyoctanoyl-CoA <=> trans-Oct-2-enoyl-CoA + H2O (R04746, EC 4.2.1.17). Catalysed by enoyl-CoA hydratase: QWY22_07550.
Step 19: (S)-3-Hydroxyoctanoyl-CoA <=> 3-Oxooctanoyl-CoA. (S)-3-Hydroxyoctanoyl-CoA + NAD+ <=> 3-Oxooctanoyl-CoA + NADH + H+ (R04745, EC 1.1.1.35). Catalysed by 3-hydroxyacyl-CoA dehydrogenase: QWY22_06215.
Step 20: 3-Oxooctanoyl-CoA <=> Hexanoyl-CoA + Acetyl-CoA. Hexanoyl-CoA + Acetyl-CoA <=> CoA + 3-Oxooctanoyl-CoA (R04747, EC 2.3.1.16). Catalysed by acetyl-CoA acyltransferase: QWY22_02475, QWY22_06220.
Step 21: Hexanoyl-CoA => trans-Hex-2-enoyl-CoA. Hexanoyl-CoA + FAD <=> trans-Hex-2-enoyl-CoA + FADH2 (R04751, EC 1.3.8.1, 1.3.8.7). Catalysed by butyryl-CoA dehydrogenase: QWY22_15655; acyl-CoA dehydrogenase: QWY22_01485, QWY22_02485, QWY22_05670, QWY22_16625.
Step 22: trans-Hex-2-enoyl-CoA <=> (S)-Hydroxyhexanoyl-CoA. Reaction R04749.
Step 23: (S)-Hydroxyhexanoyl-CoA <=> 3-Oxohexanoyl-CoA. (S)-Hydroxyhexanoyl-CoA + NAD+ <=> 3-Oxohexanoyl-CoA + NADH + H+ (R04748, EC 1.1.1.35). Catalysed by 3-hydroxyacyl-CoA dehydrogenase: QWY22_06215.
Step 24: 3-Oxohexanoyl-CoA <=> Butanoyl-CoA + Acetyl-CoA. Acetyl-CoA + Butanoyl-CoA <=> CoA + 3-Oxohexanoyl-CoA (R01177, EC 2.3.1.16, 2.3.1.9). Catalysed by acetyl-CoA C-acetyltransferase: QWY22_12300, QWY22_15670, QWY22_18580; acetyl-CoA acyltransferase: QWY22_02475, QWY22_06220.
Step 25: Butanoyl-CoA <=> Crotonoyl-CoA. Butanoyl-CoA + FAD <=> FADH2 + Crotonoyl-CoA (R01175, EC 1.3.8.1, 1.3.8.7). Catalysed by butyryl-CoA dehydrogenase: QWY22_15655; acyl-CoA dehydrogenase: QWY22_01485, QWY22_02485, QWY22_05670, QWY22_16625.
Step 26: Crotonoyl-CoA <=> (S)-3-Hydroxybutanoyl-CoA. (S)-3-Hydroxybutanoyl-CoA <=> Crotonoyl-CoA + H2O (R03026, EC 4.2.1.17). Catalysed by enoyl-CoA hydratase: QWY22_07550.
Step 27: (S)-3-Hydroxybutanoyl-CoA <=> Acetoacetyl-CoA. (S)-3-Hydroxybutanoyl-CoA + NAD+ <=> Acetoacetyl-CoA + NADH + H+ (R01975, EC 1.1.1.35). Catalysed by 3-hydroxyacyl-CoA dehydrogenase: QWY22_06215.
Step 28: Acetoacetyl-CoA <=> Acetyl-CoA. 2 Acetyl-CoA <=> CoA + Acetoacetyl-CoA (R00238, EC 2.3.1.16, 2.3.1.9). Catalysed by acetyl-CoA C-acetyltransferase: QWY22_12300, QWY22_15670, QWY22_18580; acetyl-CoA acyltransferase: QWY22_02475, QWY22_06220.

## Fatty acid biosynthesis, initiation (module M00082, partly present)
Step 1: Acetyl-CoA => Malonyl-CoA. ATP + Acetyl-CoA + HCO3- <=> ADP + Orthophosphate + Malonyl-CoA (R00742, EC 6.4.1.2). Catalysed by acetyl-CoA carboxylase, biotin carboxylase subunit: accC (QWY22_08545), QWY22_13100; acetyl-CoA carboxylase carboxyl transferase subunit alpha: accA (QWY22_07315); acetyl-CoA carboxylase carboxyl transferase subunit beta: accD (QWY22_07310).
Step 2: Malonyl-CoA => Malonyl-[acyl-carrier protein]. Malonyl-CoA + Acyl-carrier protein <=> CoA + Malonyl-[acyl-carrier protein] (R01626, EC 2.3.1.39). Catalysed by [acyl-carrier-protein] S-malonyltransferase: fabD (QWY22_12765).
Step 3: From the substrate of step 1: Acetyl-CoA => Acetyl-[acyl-carrier protein]. Reaction R01624.
Step 4: Acetyl-[acyl-carrier protein] + Malonyl-[acyl-carrier protein] => Acetoacetyl-[acp]. Reaction R04355 (fabF), as in step 1 of module M00083.
- Alternative to steps 3-4: Acetyl-CoA + Malonyl-[acyl-carrier protein] => Acetoacetyl-[acp]. Acetyl-CoA + Malonyl-[acyl-carrier protein] <=> Acetoacetyl-[acp] + CoA + CO2 (R10707, EC 2.3.1.180). Catalysed by 3-oxoacyl-[acyl-carrier-protein] synthase III: QWY22_10370, QWY22_13785.

## Further reactions
- Hexadecanoic acid => Palmitoyl-CoA. ATP + Hexadecanoic acid + CoA <=> AMP + Palmitoyl-CoA + Diphosphate (R01280, EC 6.2.1.3). Catalysed by long-chain-fatty-acid---CoA ligase: QWY22_05675, QWY22_05930, QWY22_07540.
- Hexadecanoyl-[acp] => 3-Oxostearoyl-[acp]. Hexadecanoyl-[acp] + Malonyl-[acyl-carrier protein] <=> 3-Oxostearoyl-[acp] + Acyl-carrier protein + CO2 (R07762, EC 2.3.1.179). Catalysed by 3-oxoacyl-[acyl-carrier-protein] synthase II: fabF.
- 3-Oxostearoyl-[acp] => (3R)-3-Hydroxyoctadecanoyl-[acyl-carrier protein]. 3-Oxostearoyl-[acp] + NADPH + H+ <=> (3R)-3-Hydroxyoctadecanoyl-[acyl-carrier protein] + NADP+ (R07763, EC 1.1.1.100). Catalysed by 3-oxoacyl-[acyl-carrier protein] reductase: fabG, QWY22_02045, QWY22_03885, QWY22_04565, QWY22_12480, QWY22_18515.
- (3R)-3-Hydroxyoctadecanoyl-[acyl-carrier protein] => (2E)-Octadecenoyl-[acp]. (3R)-3-Hydroxyoctadecanoyl-[acyl-carrier protein] <=> (2E)-Octadecenoyl-[acp] + H2O (R07764, EC 2.3.1.-, 4.2.1.-). Catalysed by 3-hydroxyacyl-[acyl-carrier-protein] dehydratase: fabZ.
- (2E)-Octadecenoyl-[acp] => Octadecanoyl-[acyl-carrier protein]. (2E)-Octadecenoyl-[acp] + NADH + H+ <=> Octadecanoyl-[acyl-carrier protein] + NAD+ (R07765, EC 1.3.1.9). Catalysed by enoyl-[acyl-carrier protein] reductase I: fabI.

## Modules complete in this genome
- beta-Oxidation, acyl-CoA synthesis (M00086)
- Fatty acid biosynthesis, elongation (M00083)
- beta-Oxidation (M00087)
